One subsystem of CC (cumbof/muODE), a genome-scale metabolic model of an organism or community that the file does not name: 31 reactions and 6 genes.

1. Succinyl-CoA:acetyl-CoA C-acyltransferase, EC 2.3.1.16, 2.3.1.9
   CoA + 3-Oxoadipyl-CoA -> Acetyl-CoA + Succinyl-CoA  (cytosol)
   Genes: CP102277_1_854 or CP102277_1_857

2. acetyl-CoA:propanoyl-CoA 2-C-acetyltransferase, EC 2.3.1.16, 2.3.1.9
   Acetyl-CoA + Propionyl-CoA <-> CoA + 2-Methylacetoacetyl-CoA  (cytosol)
   Genes: CP102277_1_854 or CP102277_1_857

3. butanoyl-CoA:acetyl-CoA C-butanoyltransferase, EC 2.3.1.16, 2.3.1.9
   Acetyl-CoA + Butyryl-CoA <-> CoA + 3-Oxohexanoyl-CoA  (cytosol)
   Genes: CP102277_1_854 or CP102277_1_857

4. Octanoyl-CoA:acetyl-CoA C-acyltransferase, EC 2.3.1.16, 2.3.1.9
   Acetyl-CoA + Octanoyl-CoA <-> CoA + 3-Oxodecanoyl-CoA  (cytosol)
   Genes: CP102277_1_854 or CP102277_1_857

5. myristoyl-CoA:acetylCoA C-myristoyltransferase, EC 2.3.1.16, 2.3.1.9
   Acetyl-CoA + Myristoyl-CoA <-> CoA + 3-Oxopalmitoyl-CoA  (cytosol)
   Genes: CP102277_1_854 or CP102277_1_857

6. Decanoyl-CoA:acetyl-CoA C-acyltransferase, EC 2.3.1.16, 2.3.1.9
   Acetyl-CoA + Decanoyl-CoA <-> CoA + 3-Oxododecanoyl-CoA  (cytosol)
   Genes: CP102277_1_854 or CP102277_1_857

7. Hexanoyl-CoA:acetyl-CoA C-acyltransferase, EC 2.3.1.16, 2.3.1.9
   Acetyl-CoA + Hexanoyl-CoA <-> CoA + 3-Oxooctanoyl-CoA  (cytosol)
   Genes: CP102277_1_854 or CP102277_1_857

8. rxn03796, EC 2.3.1.16, 2.3.1.9
   CoA + Benzoyl acetyl-CoA <-> H+ + Acetyl-CoA + Benzoyl-CoA  (cytosol)
   Genes: CP102277_1_854 or CP102277_1_857

9. Acyl-CoA:acetyl-CoA C-acyltransferase, EC 2.3.1.16, 2.3.1.9
   Acetyl-CoA + Acyl-CoA <-> CoA + 3-Oxoacyl-CoA  (cytosol)
   Genes: CP102277_1_854 or CP102277_1_857

10. Lauroyl-CoA:acetyl-CoA C-acyltransferase, EC 2.3.1.16, 2.3.1.9
   Acetyl-CoA + Lauroyl-CoA <-> CoA + 3-Oxotetradecanoyl-CoA  (cytosol)
   Genes: CP102277_1_854 or CP102277_1_857

11. rxn07681, EC 2.3.1.16, 2.3.1.9
   Acetyl-CoA + OPC6-CoA <-> CoA + 3-Oxo-OPC8-CoA  (cytosol)
   Genes: CP102277_1_854 or CP102277_1_857

12. rxn07685, EC 2.3.1.16, 2.3.1.9
   Acetyl-CoA + OPC4-CoA <-> CoA + 3-Oxo-OPC6-CoA  (cytosol)
   Genes: CP102277_1_854 or CP102277_1_857

13. rxn07689, EC 2.3.1.16, 2.3.1.9
   Acetyl-CoA + (+)-7-Isojasmonic acid CoA <-> CoA + 3-Oxo-OPC4-CoA  (cytosol)
   Genes: CP102277_1_854 or CP102277_1_857

14. rxn07727, EC 2.3.1.16, 2.3.1.9
   Acetyl-CoA + (4Z,7Z,10Z,13Z,16Z,19Z)-Docosahexaenoyl-CoA <-> CoA + (6Z,9Z,12Z,15Z,18Z,21Z)-3-Oxotetracosahexa-6,9,12,15,18,21-enoyl-CoA  (cytosol)
   Genes: CP102277_1_854 or CP102277_1_857

15. rxn07743, EC 2.3.1.16, 2.3.1.9
   Acetyl-CoA + (4Z,7Z,10Z,13Z,16Z)-Docosapentaenoyl-CoA <-> CoA + (6Z,9Z,12Z,15Z,18Z)-3-Oxotetracosapenta-6,9,12,15,18-enoyl-CoA  (cytosol)
   Genes: CP102277_1_854 or CP102277_1_857

16. 7-methyl-3-oxo-6-octenoyl-CoA:acetyl-CoA C-acyltransferase, EC 2.3.1.16, 2.3.1.9
   CoA + 7-Methyl-3-oxo-6-octenoyl-CoA <-> Acetyl-CoA + 5-Methylhex-4-enoyl-CoA  (cytosol)
   Genes: CP102277_1_854 or CP102277_1_857

17. 3-methylcrotonyl-CoA:acetyl-CoA C-acyltransferase, EC 2.3.1.16, 2.3.1.9
   CoA + 5-Methyl-3-oxo-4-hexenoyl-CoA <-> H+ + Acetyl-CoA + Dimethylacryloyl-CoA  (cytosol)
   Genes: CP102277_1_854 or CP102277_1_857

18. L-Leucine:2-oxoglutarate aminotransferase, EC 2.6.1.42
   2-Oxoglutarate + L-Leucine <-> L-Glutamate + 4MOP  (cytosol)
   Genes: CP102277_1_1044

19. L-Valine:2-oxoglutarate aminotransferase, EC 2.6.1.42
   2-Oxoglutarate + L-Valine <-> L-Glutamate + 3-Methyl-2-oxobutanoate  (cytosol)
   Genes: CP102277_1_1044

20. L-Isoleucine:2-oxoglutarate aminotransferase, EC 2.6.1.42
   2-Oxoglutarate + L-Isoleucine <-> L-Glutamate + 3MOP  (cytosol)
   Genes: CP102277_1_1044

21. (S)-3-methyl-2-oxopentanoate:NAD+ 2-oxidoreductase (CoA-methylbutanoylating), EC 1.2.1.25
   NAD + CoA + 3MOP -> CO2 + NADH + 2-Methylbutyryl-CoA  (cytosol)
   Genes: CP102277_1_808

22. Branched-chain acyl-CoA dehydrogenase, EC 1.3.8.5
   H+ + FAD + 2-Methylbutyryl-CoA <-> FADH2 + Tiglyl-CoA  (cytosol)
   Genes: CP102277_1_860

23. 2-methyl-branched-chain-acyl-CoA:NAD+ 2-oxidoreductase, EC 1.3.8.5
   H+ + NADH + Tiglyl-CoA -> NAD + 2-Methylbutyryl-CoA  (cytosol)
   Genes: CP102277_1_860

24. (2S,3S)-3-Hydroxy-2-methylbutanoyl-CoA hydro-liase, EC 4.2.1.150
   2-methyl-3-hydroxy-butyryl-CoA <-> H2O + Tiglyl-CoA  (cytosol)
   Genes: CP102277_1_858

25. 3-methyl-2-oxobutanoate:NAD+ oxidoreductase (CoA-mehtylpropanoylating), EC 1.2.1.25
   NAD + CoA + 3-Methyl-2-oxobutanoate -> CO2 + NADH + Isobutyryl-CoA  (cytosol)
   Genes: CP102277_1_808

26. 4-methyl-2-oxopentanoate:NAD+ oxidoreductase (CoA-mehtylpropanoylating), EC 1.2.1.25
   NAD + CoA + 4MOP -> CO2 + NADH + Isovaleryl-CoA  (cytosol)
   Genes: CP102277_1_808

27. (S)-3-Hydroxybutanoyl-CoA hydro-lyase, EC 4.2.1.150
   (S)-3-Hydroxybutyryl-CoA <-> H2O + Crotonyl-CoA  (cytosol)
   Genes: CP102277_1_858

28. (3R)-3-Hydroxybutanoyl-CoA hydro-lyase, EC 4.2.1.150
   (R)-3-Hydroxybutanoyl-CoA <-> H2O + Crotonyl-CoA  (cytosol)
   Genes: CP102277_1_858

29. rxn03874, EC 4.2.1.150
   H2O + H+ + Crotonyl-CoA <-> 3-Hydroxybutanoyl-CoA  (cytosol)
   Genes: CP102277_1_858

30. acetyl-CoA C-acyltransferase, putative / 3-ketoacyl-CoA thiolase, putative, EC 2.3.1.16, 2.3.1.9
   CoA + 3alpha,7alpha-Dihydroxy-5beta-24-oxocholestanoyl-CoA -> Propionyl-CoA + Chenodeoxyglycocholoyl-CoA  (cytosol)
   Genes: CP102277_1_854 or CP102277_1_857

31. 3-ketoacyl-CoA thiolase, EC 2.3.1.16, 2.3.1.9
   CoA + 3-Oxostearoyl-CoA -> H+ + Acetyl-CoA + Palmitoyl-CoA  (cytosol)
   Genes: CP102277_1_854 or CP102277_1_857

Subsystem: L-isoleucine degradation I